One subsystem of GCA_042849935.1 (dienerlab/2026_strain_course), a genome-scale metabolic model of an organism or community that the file does not name: 9 reactions and 5 genes.

1. 5-Methyltetrahydrofolate:L-homocysteine S-methyltransferase, EC 2.1.1.13
   Homocysteine + 5-Methyltetrahydrofolate -> L-Methionine + Tetrahydrofolate  (cytosol)
   Genes: BAABZL010000001_1_2385

2. Formate:tetrahydrofolate ligase (ADP-forming), EC 6.3.4.3
   ATP + Formate + Tetrahydrofolate -> Phosphate + ADP + 10-Formyltetrahydrofolate  (cytosol)
   Genes: BAABZL010000001_1_2625

3. 5,10-Methenyltetrahydrofolate 5-hydrolase(decyclizing), EC 3.5.4.9
   H2O + 5-10-Methenyltetrahydrofolate <-> H+ + 10-Formyltetrahydrofolate  (cytosol)
   Genes: BAABZL010000001_1_1449

4. 5,10-Methylenetetrahydrofolate:glycine hydroxymethyltransferase, EC 2.1.2.1
   H2O + Glycine + 5-10-Methylenetetrahydrofolate <-> L-Serine + Tetrahydrofolate  (cytosol)
   Genes: BAABZL010000001_1_1098

5. 5,10-methylenetetrahydromethanopterin:glycine hydroxymethyltransferase, EC 2.1.2.1
   L-Serine + H4MPT -> H2O + Glycine + 5,10-Methylenetetrahydromethanopterin  (cytosol)
   Genes: BAABZL010000001_1_1098 Closed in the default model.

6. glycine synthase, EC 1.4.4.2
   NAD + Glycine + Tetrahydrofolate -> CO2 + NADH + NH3 + 5-10-Methylenetetrahydrofolate  (cytosol)
   Genes: BAABZL010000001_1_5595

7. 5,10-methylenetetrahydrofolate:NADP+ oxidoreductase, EC 1.5.1.5
   NADP + 5-10-Methylenetetrahydrofolate <-> NADPH + 5-10-Methenyltetrahydrofolate  (cytosol)
   Genes: BAABZL010000001_1_1449

8. 5-Formyltetrahydrofolate cyclo-ligase (ADP-forming), EC 6.3.3.2
   ATP + 5-Formyltetrahydrofolate -> Phosphate + ADP + 5-10-Methenyltetrahydrofolate  (cytosol)

9. 5-methyltetrahydropteroyltri-L-glutamate:L-selenohomocysteine Se-methyltransferase, EC 2.1.1.13
   5-Methyltetrahydropteroyltri-L-glutamate + Selenohomocysteine <-> Tetrahydropteroyltri-L-glutamate + Selenomethionine  (cytosol)
   Genes: BAABZL010000001_1_2385

Genes: BAABZL010000001_1_2625, BAABZL010000001_1_1098, BAABZL010000001_1_2385, BAABZL010000001_1_1449, BAABZL010000001_1_5595

Subsystem: folate transformations I